Acarbose and validamycin biosynthesis - Acetobacter pasteurianus 386B
KEGG pathway apk00525
Organism: Acetobacter pasteurianus 386B (Prokaryotes > Bacteria > Alphaproteobacteria > Acetobacter)
The steps and any description are KEGG's general ones. This genome's genes are matched to them by orthology.
Class: Metabolism > Biosynthesis of other secondary metabolites

[Reactions]
* D-Glucose 1-phosphate => dTDP-glucose. dTTP + D-Glucose 1-phosphate <=> Diphosphate + dTDP-glucose (R02328, EC 2.7.7.24). Catalysed by glucose-1-phosphate thymidylyltransferase: polB (APA386B_1395).
* dTDP-glucose => dTDP-4-oxo-6-deoxy-D-glucose. dTDP-glucose <=> dTDP-4-oxo-6-deoxy-D-glucose + H2O (R06513, EC 4.2.1.46). Catalysed by dTDP-glucose 4,6-dehydratase: polA (APA386B_1394).
